AGORA2 Moraxella catarrhalis 12P80B1: Reactions with no subsystem
Organism: Moraxella catarrhalis 12P80B1
1 reaction.

- 0.0079397 10-Formyltetrahydrofolate + 0.0079397 2-Demethylmenaquinone 8 + 0.0079397 5-Methyltetrahydrofolate + 0.0079397 acyl carrier protein + 0.0018061 Peptidoglycan polymer (n subunits) + 0.0079397 Adenosylcobalamin + 0.26756 L-alanine + 0.0079397 S-Adenosyl-L-methionine + 0.1934 L-arginine + 0.14833 L-asparagine + 0.14833 L-aspartate + 41.2914 ATP + 0.0079397 calcium(2+) + 0.0079397 Chloride + 0.0085871 cardiolipin (tetraoctadecanoyl, n-C18:0) + 0.0085871 cardiolipin (14-methyl-hexadecanoyl, anteiso-C17) + 0.0085871 cardiolipin (15-methyl-hexadecanoyl, iso-C17) + 0.0079397 CoA + 0.0079397 Co2+ + 0.025039 core oligosaccharide lipid A + 0.026124 CTP + 0.0079397 Cu2+ + 0.056954 L-cysteine + 0.02686 dCTP + 0.02686 dGTP + DNA replication + 0.0079397 FAD + 0.0079397 Fe2+ + 0.0079397 Fe3+ + 0.261 L-glutamine + 0.261 L-glutamate + 0.40933 Glycine + 0.0079397 Reduced glutathione + 0.042403 GTP + 41.257 H+ + 0.081948 L-histidine + 0.27043 L-isoleucine + 0.0079397 potassium + 0.02504 KDO(2)-lipid IV(A) with laurate + 0.34746 L-leucine + 0.3237 L-lysine + 0.1135 L-methionine + 0.0079397 magnesium + 0.0079397 Mn2+ + 0.0079397 Menaquinone 8 + 0.0079397 NAD+ + 0.0079397 NADP+ + 0.0085871 phosphatidylethanolamine (dioctadecanoyl, n-C18:0) + 0.0085871 Phosphatidylethanolamine (14-methyl-hexadecanoyl, anteiso-C17) + 0.0085871 Phosphatidylethanolamine (15-methyl-hexadecanoyl, iso-C17) + 0.0085871 Phosphatidylglycerol (dioctadecanoyl, n-C18:0) + 0.0085871 Phosphatidylglycerol (14-methyl-hexadecanoyl, anteiso-C17) + 0.0085871 Phosphatidylglycerol (15-methyl-hexadecanoyl, iso-C17) + 0.17619 L-phenylalanine + 0.0079397 Protoheme + 0.16103 L-proline + Protein biosynthesis + 0.0079397 Putrescine + 0.0079397 Pyridoxal 5-phosphate + 0.0079397 Ubiquinone-8 + 0.0079397 Riboflavin + RNA transcription + 0.21675 L-serine + 0.0079397 Siroheme + 0.0079397 sulfate + 0.0079397 Spermidine + 0.0079397 5,6,7,8-Tetrahydrofolate + 0.0079397 Thiamine diphosphate + 0.18684 L-threonine + 0.054496 L-tryptophan + 0.11104 L-tyrosine + 0.0018061 Undecaprenyl diphosphate + 0.028225 UTP + 0.30772 L-valine + 0.0079397 Zinc => 0.0072242 Peptidoglycan polymer (n-1 subunits) + 41.257 ADP + 0.0079397 apoprotein + Produced biomass + 0.0079397 Cobinamide + 0.0079397 5,6-Dimethylbenzimidazole + 45.354 H2O + 41.2491 phosphate + 0.18487 Diphosphate in the cytoplasm. bio1, no gene assigned.